Cardiolipin Biosynthesis CL(i-12:0/i-14:0/a-13:0/i-18:0)[rac] (SMP0501424)

Organism: Mus musculus
Category: Metabolite Pathway / Metabolic

Summary
Cardiolipin (CL) is an important component of the inner mitochondrial membrane where it constitutes about 20% of the total lipid composition. It is essential for the optimal function of numerous enzymes that are involved in mitochondrial energy metabolism (Wikipedia). Cardiolipin biosynthesis occurs mainly in the mitochondria, but there also exists an alternative synthesis route for CDP-diacylglycerol that takes place in the endoplasmic reticulum. This second route may supplement this pathway. All membrane-localized enzymes are coloured dark green in the image. First, dihydroxyacetone phosphate (or glycerone phosphate) from glycolysis is used by the cytosolic enzyme glycerol-3-phosphate dehydrogenase [NAD(+)] to synthesize sn-glycerol 3-phosphate. Second, the mitochondrial outer membrane enzyme glycerol-3-phosphate acyltransferase esterifies an acyl-group to the sn-1 position of sn-glycerol 3-phosphate to form 1-acyl-sn-glycerol 3-phosphate (lysophosphatidic acid or LPA). Third, the enzyme 1-acyl-sn-glycerol-3-phosphate acyltransferase converts LPA into phosphatidic acid (PA or 1,2-diacyl-sn-glycerol 3-phosphate) by esterifying an acyl-group to the sn-2 position of the glycerol backbone. PA is then transferred to the inner mitochondrial membrane to continue cardiolipin synthesis. Fourth, magnesium-dependent phosphatidate cytidylyltransferase catalyzes the conversion of PA into CDP-diacylglycerol. Fifth, CDP-diacylglycerol--glycerol-3-phosphate 3-phosphatidyltransferase synthesizes phosphatidylglycerophosphate (PGP). Sixth, phosphatidylglycerophosphatase and protein-tyrosine phosphatase dephosphorylates PGP to form phosphatidylglycerol (PG). Last, cardiolipin synthase catalyzes the synthesis of cardiolipin by transferring a phosphatidyl group from a second CDP-diacylglycerol to PG. It requires a divalent metal cation cofactor.

Reactions among these elements
1. Dihydroxyacetone phosphate + NADH => Glycerol 3-phosphate + NAD; enzyme: Glycerol-3-phosphate dehydrogenase [NAD(+)], cytoplasmic (Gpd1)
2. Isododecanoyl-CoA + Glycerol 3-phosphate => Coenzyme A + LysoPA(i-12:0/0:0); enzyme: Glycerol-3-phosphate acyltransferase
3. LysoPA(i-12:0/0:0) + Isotetradecanoyl-CoA => PA(i-12:0/i-14:0) + Coenzyme A; enzyme: 1-Acyl-sn-glycerol-3-phosphate acyltransferase epsilon
4. Cytidine triphosphate + PA(i-12:0/i-14:0) => Pyrophosphate + CDP-DG(i-12:0/i-14:0); enzyme: Phosphatidate cytidylyltransferase 2
5. CDP-DG(i-12:0/i-14:0) + Glycerol 3-phosphate => PGP(i-12:0/i-14:0) + Cytidine monophosphate; enzyme: CDP-diacylglycerol--glycerol-3-phosphate 3-phosphatidyltransferase, mitochondrial

Proteins
Glycerol-3-phosphate dehydrogenase [NAD(+)], cytoplasmic (Gpd1, P13707); Glycerol-3-phosphate dehydrogenase [NAD(+)], cytoplasmic (Gpd1, Q5DTS5); 1-Acyl-sn-glycerol-3-phosphate acyltransferase epsilon (Agpat5, Q9D1E8); 1-acyl-sn-glycerol-3-phosphate acyltransferase epsilon (Agpat5, Q8CGN6); Phosphatidate cytidylyltransferase 2 (Cds2, Q99L43); Phosphatidate cytidylyltransferase 2 (Cds2, Q6NSU1); CDP-diacylglycerol--glycerol-3-phosphate 3-phosphatidyltransferase, mitochondrial (Pgs1, Q8BHF7); CDP-diacylglycerol--glycerol-3-phosphate 3-phosphatidyltransferase, mitochondrial (Pgs1, Q8R4R7); Phosphatidylglycerophosphatase and protein-tyrosine phosphatase 1 (Ptpmt1, Q66GT5); Phosphatidylglycerophosphatase and protein-tyrosine phosphatase 1 (Ptpmt1, Q9D622); Glycerol-3-phosphate acyltransferase; Cardiolipin synthase

Genes in the diagram
Gpam, Crls1

Metabolites
CDP-DG(a-13:0/i-18:0); CDP-DG(i-12:0/i-14:0); Coenzyme A; Cytidine monophosphate; Cytidine triphosphate; Dihydroxyacetone phosphate; Glycerol 3-phosphate; Hydrogen Ion; Isododecanoyl-CoA; Isotetradecanoyl-CoA; LysoPA(i-12:0/0:0); NAD; NADH; PA(i-12:0/i-14:0); PG(16:0/16:0); PGP(i-12:0/i-14:0); Phosphate; Pyrophosphate; Water

References
PMID 3027100, PMID 3755721, PMID 3015943, PMID 1721057, PMID 16682971, PMID 16141072